Cardiolipin Biosynthesis CL(a-13:0/i-21:0/i-19:0/18:2(9Z,11Z)) (SMP0048387, PW049293)

Organism: Homo sapiens
Category: Disease

Reactions
1. NADH + Dihydroxyacetone phosphate + Hydrogen Ion => NAD + Glycerol 3-phosphate; enzyme: Glycerol-3-phosphate dehydrogenase [NAD(+)], cytoplasmic (GPD1)
2. Anteisotridecanoyl-CoA + Glycerol 3-phosphate => Coenzyme A + LPA(a-13:0/0:0); enzyme: Glycerol-3-phosphate acyltransferase 1, mitochondrial (GPAM)
3. Isoheneicosanoyl-CoA + LPA(a-13:0/0:0) => Coenzyme A + PA(a-13:0/i-21:0); enzyme: 1-acyl-sn-glycerol-3-phosphate acyltransferase epsilon (AGPAT5)
4. Cytidine triphosphate + PA(a-13:0/i-21:0) => CDP-DG(a-13:0/i-21:0) + Pyrophosphate; enzyme: Phosphatidate cytidylyltransferase 2 (CDS2); EC 2.7.7.41
5. CDP-DG(a-13:0/i-21:0) + Glycerol 3-phosphate => Cytidine monophosphate + PGP(a-13:0/i-21:0); enzyme: CDP-diacylglycerol--glycerol-3-phosphate 3-phosphatidyltransferase, mitochondrial (PGS1); EC 2.7.8.5
6. PGP(a-13:0/i-21:0) + Water => PG(a-13:0/i-21:0) + Phosphate; enzyme: Phosphatidylglycerophosphatase and protein-tyrosine phosphatase 1 (PTPMT1)
7. PG(a-13:0/i-21:0) + CDP-DG(i-19:0/18:2(9Z,11Z)) => Cytidine monophosphate + CL(a-13:0/i-21:0/i-19:0/18:2(9Z,11Z)); enzyme: Cardiolipin synthase (CRLS1)

Linked pathways
Glycolysis via Dihydroxyacetone phosphate

Proteins
Phosphatidate cytidylyltransferase 2 (CDS2, O95674); Cardiolipin synthase (CRLS1, Q9UJA2); CDP-diacylglycerol--glycerol-3-phosphate 3-phosphatidyltransferase, mitochondrial (PGS1, Q32NB8); Glycerol-3-phosphate acyltransferase 1, mitochondrial (GPAM, Q9HCL2); Glycerol-3-phosphate dehydrogenase [NAD(+)], cytoplasmic (GPD1, P21695); Phosphatidylglycerophosphatase and protein-tyrosine phosphatase 1 (PTPMT1, Q8WUK0); 1-acyl-sn-glycerol-3-phosphate acyltransferase epsilon (AGPAT5, Q9NUQ2)

Metabolites
Anteisotridecanoyl-CoA; CDP-DG(a-13:0/i-21:0); CDP-DG(i-19:0/18:2(9Z,11Z)); CL(a-13:0/i-21:0/i-19:0/18:2(9Z,11Z)); Coenzyme A; Cytidine monophosphate; Cytidine triphosphate; Dihydroxyacetone phosphate; Glycerol 3-phosphate; Hydrogen Ion; Isoheneicosanoyl-CoA; LPA(a-13:0/0:0); NAD; NADH; PA(a-13:0/i-21:0); PG(a-13:0/i-21:0); PGP(a-13:0/i-21:0); Phosphate; Pyrophosphate; Water

Description
Cardiolipin (CL) is an important component of the inner mitochondrial membrane where it constitutes about 20% of the total lipid composition. It is essential for the optimal function of numerous enzymes that are involved in mitochondrial energy metabolism. (Wikipedia) Cardiolipin biosynthesis occurs mainly in the mitochondria, but there also exists an alternative synthesis route for CDP-diacylglycerol that takes place in the endoplasmic reticulum. This second route may supplement this pathway. All membrane-localized enzymes are coloured dark green in the image. First, dihydroxyacetone phosphate (or glycerone phosphate) from glycolysis is used by the cytosolic enzyme glycerol-3-phosphate dehydrogenase [NAD(+)] to synthesize sn-glycerol 3-phosphate. Second, the mitochondrial outer membrane enzyme glycerol-3-phosphate acyltransferase esterifies an acyl-group to the sn-1 position of sn-glycerol 3-phosphate to form 1-acyl-sn-glycerol 3-phosphate (lysophosphatidic acid or LPA). Third, the enzyme 1-acyl-sn-glycerol-3-phosphate acyltransferase converts LPA into phosphatidic acid (PA or 1,2-diacyl-sn-glycerol 3-phosphate) by esterifying an acyl-group to the sn-2 position of the glycerol backbone. PA is then transferred to the inner mitochondrial membrane to continue cardiolipin synthesis. Fourth, magnesium-dependent phosphatidate cytidylyltransferase catalyzes the conversion of PA into CDP-diacylglycerol. Fifth, CDP-diacylglycerol--glycerol-3-phosphate 3-phosphatidyltransferase synthesizes phosphatidylglycerophosphate (PGP). Sixth, phosphatidylglycerophosphatase and protein-tyrosine phosphatase dephosphorylates PGP to form phosphatidylglycerol (PG). Last, cardiolipin synthase catalyzes the synthesis of cardiolipin by transferring a phosphatidyl group from a second CDP-diacylglycerol to PG. It requires a divalent metal cation cofactor. Newly synthesized cardiolipins undergo remodeling, a process carried out by the enzyme tafazzin. A mutated tafazzin gene disrupts this post-synthetic remodeling and causes Barth syndrome (BTHS), an X-linked human disease (PMID: 16973164). BTHS patients seem to lack acyl specificity and consequently, many potential cardiolipin species can exist (PMID: 16226238).

References
PMID 16678169, PMID 21173190, PMID 22409430, PMID 18238778, PMID 16460752, PMID 24549054, PMID 7772607, PMID 14702039, PMID 17974005